One subsystem of CLasA4_M15 (cristalzucsd/Liberibacter), a genome-scale metabolic model of an organism or community that the file does not name: 6 reactions and 6 genes.

reaction | equation | compartment | EC | gene rule | PMID
D-alanine-D-alanine ligase (reversible) | ATP + 2 D-Alanine <-> H+ + ADP + Phosphate + D-Alanyl-D-alanine | cytosol | 6.3.2.4 | VBICanLib130745_1136 | -
UDP-N-acetylmuramoyl-L-alanyl-D-glutamyl-meso-2,6-diaminopimeloyl-D-alanyl-D-alanine synthetase | ATP + D-Alanyl-D-alanine + UDP-N-acetylmuramoyl-L-alanyl-D-gamma-glutamyl-meso-2,6-diaminopimelate -> H+ + ADP + Phosphate + UDP-N-acetylmuramoyl-L-alanyl-D-glutamyl-meso-2,6-diaminopimeloyl-D-alanyl-D-alanine | cytosol | 6.3.2.10 | VBICanLib130745_1052 | -
Phospho-N-acetylmuramoyl-pentapeptide-transferase (meso-2,6-diaminopimelate) | UDP-N-acetylmuramoyl-L-alanyl-D-glutamyl-meso-2,6-diaminopimeloyl-D-alanyl-D-alanine + Undecaprenyl phosphate -> UMP + Undecaprenyl-diphospho-N-acetylmuramoyl-L-alanyl-D-glutamyl-meso-2,6-diaminopimeloyl-D-alanyl-D-alanine | cytosol | 2.7.8.13 | VBICanLib130745_1051 | -
UDP-N-acetylglucosamine-N-acetylmuramyl-(pentapeptide)pyrophosphoryl-undecaprenol N-acetylglucosamine transferase | Undecaprenyl-diphospho-N-acetylmuramoyl-L-alanyl-D-glutamyl-meso-2,6-diaminopimeloyl-D-alanyl-D-alanine + UDP-N-acetyl-D-glucosamine -> H+ + UDP + Undecaprenyl-diphospho-N-acetylmuramoyl-(N-acetylglucosamine)-L-ala-D-glu-meso-2,6-diaminopimeloyl-D-ala-D-ala | cytosol | 2.4.1.227 | VBICanLib130745_1048 | -
UDP-N-acetylmuramoyl-L-alanyl-D-glutamyl-meso-2,6-diaminopimelate synthetase | ATP + Meso-2,6-Diaminoheptanedioate + UDP-N-acetylmuramoyl-L-alanyl-D-glutamate -> H+ + ADP + Phosphate + UDP-N-acetylmuramoyl-L-alanyl-D-gamma-glutamyl-meso-2,6-diaminopimelate | cytosol | 6.3.2.13 | VBICanLib130745_1053 | -
Undecaprenyl-diphosphatase | H2O + Undecaprenyl diphosphate -> H+ + Phosphate + Undecaprenyl phosphate | cytosol | - | VBICanLib130745_0656 | -

Genes: VBICanLib130745_1136, VBICanLib130745_1051, VBICanLib130745_1053, VBICanLib130745_1048, VBICanLib130745_0656, VBICanLib130745_1052

Subsystem: Peptidoglycan Biosynthesis